One subsystem of Path2Models BMID000000141655, a genome-scale metabolic model of Desulforudis audaxviator (strain MP104C): 1 reaction and 3 genes.
The model assigns no subsystems; reactions are grouped by the KEGG pathway of their KEGG reaction, so a group may be only a fragment of its pathway. Arrows are two-way because the pipeline did not curate directions.

1. Acetyl-CoA:carbon-dioxide ligase (ADP-forming), EC 6.4.1.2
   H(+) + malonyl-CoA(5-) + ADP + phosphate <-> acetyl-CoA(4-) + ATP + bicarbonate  (intracellular)
   Genes: Daud_1016 or Daud_1053 or Daud_1054

Genes: Daud_1016, Daud_1053, Daud_1054

Subsystem: Aflatoxin biosynthesis